Biosynthesis of type II polyketide products in Yersinia pestis biovar Microtus str. 91001
Subsystem of Path2Models BMID000000140341, a genome-scale metabolic model of Yersinia pestis biovar Microtus str. 91001. It holds 1 reaction and 2 genes.
The model assigns no subsystems; reactions are grouped by the KEGG pathway of their KEGG reaction, so a group may be only a fragment of its pathway. Arrows are two-way because the pipeline did not curate directions.

1. FMNH2:NAD+ oxidoreductase (MNXR55427_i), EC 1.5.1.-, 1.5.1.29, 1.5.1.39, 1.5.1.41, 1.5.1.42
   2 H(+) + NADH(2-) + flavin mononucleotide ⇌ FMNH2 + NAD(+)  (intracellular)
   Genes: YP_3280 or YP_3924
   KEGG R05705

Genes: YP_3280, YP_3924